Heme synthesis in Streptococcus agalactiae MRI Z1 012
Subsystem of AGORA2 Streptococcus agalactiae MRI Z1 012, a genome-scale metabolic model of Streptococcus agalactiae MRI Z1 012, version 2.01. It holds 7 reactions and 1 gene.

1. Ferrochelatase, Cytosol
   Fe2+ + Protoporphyrin → 2 H+ + Protoheme  (cytosol)

2. glutamate-1-semialdehyde aminotransferase, EC 5.4.3.8
   L-Glutamate 1-semialdehyde ⇌ 5-Amino-4-oxopentanoate  (cytosol)

3. Porphobilinogen Synthase, EC 4.2.1.24
   2 5-Amino-4-oxopentanoate → 2 H2O + H+ + Porphobilinogen  (cytosol)

4. Hydroxymethylbilane Synthase, EC 2.5.1.61, 4.3.1.8
   H2O + 4 Porphobilinogen → Hydroxymethylbilane + 4 Ammonium  (cytosol)

5. Uroporphyrinogen-Iii Synthase, EC 4.2.1.75
   Hydroxymethylbilane → H2O + Uroporphyrinogen III  (cytosol)

6. Uroporphyrinogen Decarboxylase (Uroporphyrinogen Iii), EC 4.1.1.37
   4 H+ + Uroporphyrinogen III → 4 CO2 + Coproporphyrinogen III  (cytosol)

7. Coproporphyrinogen Oxidase (O2 Required), EC 1.3.3.3
   Coproporphyrinogen III + 2 H+ + O2 → 2 CO2 + 2 H2O + Protoporphyrinogen IX  (cytosol)
   Genes: SAG0139_RS114935